2-Oxocarboxylic acid metabolism - Vreelandella alkaliphila
KEGG pathway halk01210
Organism: Vreelandella alkaliphila (Prokaryotes > Bacteria > other Gammaproteobacteria > Vreelandella)
Genes are placed on KEGG's reference pathway by orthology. The organism may not use every step.
Class: Pathway map

2-Oxocarboxylic acids, also called 2-oxo acids and alpha-keto acids, are the most elementary set of metabolites that includes pyruvate (2-oxopropanoate), 2-oxobutanoate, oxaloacetate (2-oxosuccinate) and 2-oxoglutarate. This diagram illustrates the architecture of chain extension and modification reaction modules for 2-oxocarboxylic acids. The chain extension module RM001 is a tricarboxylic pathway where acetyl-CoA derived carbon is used to extend the chain length by one. The chain modification modules RM002 (including RM032) and RM033, together with a reductive amination step (RC00006 or RC00036), generate basic and branched-chain amino acids, respectively. The modification module RM030 is used in the biosynthesis of glucosinolates, a class of plant secondary metabolites, for conversion to oxime followed by addition of thio-glucose moiety. Furthermore, the chain extension from 2-oxoadipate to 2-oxosuberate is followed by coenzyme B biosynthesis in methonogenic archaea.

Valine/isoleucine biosynthesis, pyruvate => valine / 2-oxobutanoate => isoleucine (module M00019, complete in this genome)
1) Pyruvate => (S)-2-Acetolactate. (S)-2-Acetolactate + CO2 <=> 2 Pyruvate (R00226, EC 2.2.1.6). Catalysed by acetolactate synthase I/II/III large subunit: CUU95_07360, CUU95_08785, CUU95_09075; acetolactate synthase I/III small subunit: CUU95_09080.
2) (S)-2-Acetolactate <=> 3-Hydroxy-3-methyl-2-oxobutanoic acid (R05071, EC 1.1.1.86). Catalysed by ketol-acid reductoisomerase: CUU95_09090.
3) 3-Hydroxy-3-methyl-2-oxobutanoic acid => (R)-2,3-Dihydroxy-3-methylbutanoate. (R)-2,3-Dihydroxy-3-methylbutanoate + NADP+ <=> 3-Hydroxy-3-methyl-2-oxobutanoic acid + NADPH + H+ (R04440, EC 1.1.1.86). Catalysed by ketol-acid reductoisomerase: CUU95_09090.
  Alternative to steps 2-3: (S)-2-Acetolactate => (R)-2,3-Dihydroxy-3-methylbutanoate. (R)-2,3-Dihydroxy-3-methylbutanoate + NADP+ <=> (S)-2-Acetolactate + NADPH + H+ (R04439, EC 1.1.1.86). Catalysed by ketol-acid reductoisomerase: CUU95_09090.
4) (R)-2,3-Dihydroxy-3-methylbutanoate => 3-Methyl-2-oxobutanoic acid. (R)-2,3-Dihydroxy-3-methylbutanoate <=> 3-Methyl-2-oxobutanoic acid + H2O (R04441, EC 4.2.1.9). Catalysed by dihydroxy-acid dehydratase: ilvD (CUU95_11720), CUU95_12325.
5) 3-Methyl-2-oxobutanoic acid <=> L-Valine. L-Valine + 2-Oxoglutarate <=> 3-Methyl-2-oxobutanoic acid + L-Glutamate (R01214, EC 2.6.1.42). Catalysed by branched-chain amino acid aminotransferase: CUU95_02755, CUU95_03175.
6) New starting compound: 2-Oxobutanoate => (S)-2-Aceto-2-hydroxybutanoate. Pyruvate + 2-Oxobutanoate <=> (S)-2-Aceto-2-hydroxybutanoate + CO2 (R08648, EC 2.2.1.6). Catalysed by acetolactate synthase I/II/III large subunit: CUU95_07360, CUU95_08785, CUU95_09075; acetolactate synthase I/III small subunit: CUU95_09080.
7) (S)-2-Aceto-2-hydroxybutanoate <=> (R)-3-Hydroxy-3-methyl-2-oxopentanoate (R05069, EC 1.1.1.86). Catalysed by ketol-acid reductoisomerase: CUU95_09090.
8) (R)-3-Hydroxy-3-methyl-2-oxopentanoate => (R)-2,3-Dihydroxy-3-methylpentanoate. (R)-2,3-Dihydroxy-3-methylpentanoate + NADP+ <=> (R)-3-Hydroxy-3-methyl-2-oxopentanoate + NADPH + H+ (R05068, EC 1.1.1.86). Catalysed by ketol-acid reductoisomerase: CUU95_09090.
9) (R)-2,3-Dihydroxy-3-methylpentanoate => (S)-3-Methyl-2-oxopentanoic acid. (R)-2,3-Dihydroxy-3-methylpentanoate <=> (S)-3-Methyl-2-oxopentanoic acid + H2O (R05070, EC 4.2.1.9). Catalysed by dihydroxy-acid dehydratase: ilvD, CUU95_12325.
10) (S)-3-Methyl-2-oxopentanoic acid <=> L-Isoleucine. L-Isoleucine + 2-Oxoglutarate <=> (S)-3-Methyl-2-oxopentanoic acid + L-Glutamate (R02199, EC 2.6.1.42). Catalysed by branched-chain amino acid aminotransferase: CUU95_02755, CUU95_03175.

Citrate cycle, first carbon oxidation, oxaloacetate => 2-oxoglutarate (module M00010, complete in this genome)
1) Oxaloacetate + Acetyl-CoA => Citrate. Citrate + CoA <=> Acetyl-CoA + H2O + Oxaloacetate (R00351, EC 2.3.3.1, 2.3.3.5). Catalysed by citrate synthase: gltA (CUU95_00965); 2-methylcitrate synthase: CUU95_18040.
2) Citrate => Isocitrate. Citrate <=> cis-Aconitate + H2O (R01325, EC 4.2.1.3). Catalysed by aconitate hydratase 2 / 2-methylisocitrate dehydratase: acnB (CUU95_16095); aconitate hydratase A / 2-methylisocitrate dehydratase: acnA (CUU95_09025). Then: Isocitrate <=> cis-Aconitate + H2O (R01900, EC 4.2.1.3). Catalysed by aconitate hydratase 2 / 2-methylisocitrate dehydratase: acnB; aconitate hydratase A / 2-methylisocitrate dehydratase: acnA. Alternatively: Citrate <=> Isocitrate (R01324, EC 4.2.1.3). Catalysed by aconitate hydratase 2 / 2-methylisocitrate dehydratase: acnB; aconitate hydratase A / 2-methylisocitrate dehydratase: acnA.
3) Isocitrate => 2-Oxoglutarate. Isocitrate + NADP+ <=> Oxalosuccinate + NADPH + H+ (R01899, EC 1.1.1.42). Catalysed by isocitrate dehydrogenase: CUU95_00735. Then: Oxalosuccinate <=> 2-Oxoglutarate + CO2 (R00268, EC 1.1.1.42). Catalysed by isocitrate dehydrogenase: CUU95_00735. Alternatively: Isocitrate + NADP+ <=> 2-Oxoglutarate + CO2 + NADPH + H+ (R00267, EC 1.1.1.42). Catalysed by isocitrate dehydrogenase: CUU95_00735. Alternatively: Isocitrate + NAD+ <=> 2-Oxoglutarate + CO2 + NADH + H+ (R00709, EC 1.1.1.41). Catalysed by isocitrate dehydrogenase (NAD+): CUU95_10420.

Ornithine biosynthesis, glutamate => ornithine (module M00028, complete in this genome)
1) L-Glutamate => N-Acetyl-L-glutamate. Acetyl-CoA + L-Glutamate <=> CoA + N-Acetyl-L-glutamate (R00259, EC 2.3.1.1). Catalysed by glutamate N-acetyltransferase / amino-acid N-acetyltransferase: argJ (CUU95_13620); amino-acid N-acetyltransferase: CUU95_02215.
2) N-Acetyl-L-glutamate => N-Acetyl-L-glutamate 5-phosphate. ATP + N-Acetyl-L-glutamate <=> ADP + N-Acetyl-L-glutamate 5-phosphate (R02649, EC 2.7.2.8). Catalysed by acetylglutamate kinase: argB (CUU95_03500).
3) N-Acetyl-L-glutamate 5-phosphate => N-Acetyl-L-glutamate 5-semialdehyde. N-Acetyl-L-glutamate 5-semialdehyde + Orthophosphate + NADP+ <=> N-Acetyl-L-glutamate 5-phosphate + NADPH + H+ (R03443, EC 1.2.1.38). Catalysed by N-acetyl-gamma-glutamyl-phosphate reductase: CUU95_05975.
4) N-Acetyl-L-glutamate 5-semialdehyde => N-Acetylornithine. N-Acetylornithine + 2-Oxoglutarate <=> N-Acetyl-L-glutamate 5-semialdehyde + L-Glutamate (R02283, EC 2.6.1.11). Catalysed by acetylornithine/N-succinyldiaminopimelate aminotransferase: CUU95_11215.
5) N-Acetylornithine => L-Ornithine. N-Acetylornithine + H2O <=> Acetate + L-Ornithine (R00669, EC 3.5.1.16). Catalysed by acetylornithine deacetylase: CUU95_04595, argE (CUU95_04630). Alternatively: N-Acetylornithine + L-Glutamate <=> L-Ornithine + N-Acetyl-L-glutamate (R02282, EC 2.3.1.35). Catalysed by glutamate N-acetyltransferase / amino-acid N-acetyltransferase: argJ.

Leucine biosynthesis, 2-oxoisovalerate => 2-oxoisocaproate (module M00432, complete in this genome)
1) 3-Methyl-2-oxobutanoic acid + Acetyl-CoA => alpha-Isopropylmalate. alpha-Isopropylmalate + CoA <=> Acetyl-CoA + 3-Methyl-2-oxobutanoic acid + H2O (R01213, EC 2.3.3.13). Catalysed by 2-isopropylmalate synthase: CUU95_10455, leuA (CUU95_13130).
2) alpha-Isopropylmalate => (2R,3S)-3-Isopropylmalate. alpha-Isopropylmalate <=> 2-Isopropylmaleate + H2O (R03968, EC 4.2.1.33). Catalysed by 3-isopropylmalate/(R)-2-methylmalate dehydratase large subunit: leuC (CUU95_16400); 3-isopropylmalate/(R)-2-methylmalate dehydratase small subunit: leuD (CUU95_16395). Then: (2R,3S)-3-Isopropylmalate <=> 2-Isopropylmaleate + H2O (R04001, EC 4.2.1.33). Catalysed by 3-isopropylmalate/(R)-2-methylmalate dehydratase large subunit: leuC; 3-isopropylmalate/(R)-2-methylmalate dehydratase small subunit: leuD.
3) (2R,3S)-3-Isopropylmalate => 4-Methyl-2-oxopentanoate. (2R,3S)-3-Isopropylmalate + NAD+ <=> (2S)-2-Isopropyl-3-oxosuccinate + NADH + H+ (R04426, EC 1.1.1.85). Catalysed by 3-isopropylmalate dehydrogenase: leuB (CUU95_16390). Then: 4-Methyl-2-oxopentanoate + CO2 <=> (2S)-2-Isopropyl-3-oxosuccinate (R01652). Non-enzymatic.

Ectoine biosynthesis, aspartate => ectoine (module M00033, complete in this genome)
1) L-Aspartate => 4-Phospho-L-aspartate. ATP + L-Aspartate <=> ADP + 4-Phospho-L-aspartate (R00480, EC 2.7.2.4). Catalysed by aspartate kinase: CUU95_02390.
2) 4-Phospho-L-aspartate => L-Aspartate 4-semialdehyde. L-Aspartate 4-semialdehyde + Orthophosphate + NADP+ <=> 4-Phospho-L-aspartate + NADPH + H+ (R02291, EC 1.2.1.11). Catalysed by aspartate-semialdehyde dehydrogenase: asd (CUU95_16385).
3) L-Aspartate 4-semialdehyde => L-2,4-Diaminobutanoate. L-Glutamate + L-Aspartate 4-semialdehyde <=> 2-Oxoglutarate + L-2,4-Diaminobutanoate (R06977, EC 2.6.1.76). Catalysed by diaminobutyrate-2-oxoglutarate transaminase: ectB (CUU95_15320).
4) L-2,4-Diaminobutanoate => N(gamma)-Acetyldiaminobutyrate. L-2,4-Diaminobutanoate + Acetyl-CoA <=> N(gamma)-Acetyldiaminobutyrate + CoA (R06978, EC 2.3.1.178). Catalysed by L-2,4-diaminobutyric acid acetyltransferase: ectA (CUU95_15315).
5) N(gamma)-Acetyldiaminobutyrate => Ectoine. N(gamma)-Acetyldiaminobutyrate <=> H2O + Ectoine (R06979, EC 4.2.1.108). Catalysed by L-ectoine synthase: CUU95_15325.

Isoleucine biosynthesis, pyruvate => 2-oxobutanoate (module M00535, partly present)
1) Pyruvate => (R)-2-Methylmalate. Reaction R07399. No gene is listed for this step.
2) (R)-2-Methylmalate => 2-Methylmaleate. (R)-2-Methylmalate <=> 2-Methylmaleate + H2O (R03896, EC 4.2.1.35). Catalysed by 3-isopropylmalate/(R)-2-methylmalate dehydratase large subunit: leuC; 3-isopropylmalate/(R)-2-methylmalate dehydratase small subunit: leuD.
3) 2-Methylmaleate => D-erythro-3-Methylmalate. 2-Methylmaleate + H2O <=> D-erythro-3-Methylmalate (R03898, EC 4.2.1.35). Catalysed by 3-isopropylmalate/(R)-2-methylmalate dehydratase large subunit: leuC; 3-isopropylmalate/(R)-2-methylmalate dehydratase small subunit: leuD.
4) D-erythro-3-Methylmalate => 2-Oxobutanoate. 2-Oxobutanoate + CO2 + NADH + H+ <=> D-erythro-3-Methylmalate + NAD+ (R00994, EC 1.1.1.85). Catalysed by 3-isopropylmalate dehydrogenase: leuB.

Further reactions
  2-Oxoglutarate <=> L-Glutamate. L-Alanine + 2-Oxoglutarate <=> Pyruvate + L-Glutamate (R00258, EC 2.6.1.2). Catalysed by alanine-synthesizing transaminase: CUU95_00635.
  Links 2-Oxoglutarate + L-Phenylalanine and L-Glutamate + Phenylpyruvate. L-Phenylalanine + 2-Oxoglutarate <=> Phenylpyruvate + L-Glutamate (R00694, EC 2.6.1.1). Catalysed by aspartate aminotransferase: CUU95_16305.
  Links 2-Oxoglutarate + L-Tyrosine and L-Glutamate + 3-(4-Hydroxyphenyl)pyruvate. L-Tyrosine + 2-Oxoglutarate <=> 3-(4-Hydroxyphenyl)pyruvate + L-Glutamate (R00734, EC 2.6.1.1). Catalysed by aspartate aminotransferase: CUU95_16305.
  2-Oxoglutarate => Succinyl-CoA. 2-Oxoglutarate + CoA + NAD+ <=> Succinyl-CoA + CO2 + NADH + H+ (R08549, EC 1.2.1.105). Catalysed by 2-oxoglutarate dehydrogenase E1 component: CUU95_00940; dihydrolipoyl dehydrogenase: lpdA (CUU95_00930); 2-oxoglutarate dehydrogenase E2 component (dihydrolipoamide succinyltransferase): CUU95_00935.
  2-Oxoadipate => Glutaryl-CoA. 2-Oxoadipate + CoA + NAD+ <=> Glutaryl-CoA + CO2 + NADH + H+ (R01933, EC 1.2.1.-). Catalysed by dihydrolipoyl dehydrogenase: lpdA; 2-oxoglutarate dehydrogenase E2 component (dihydrolipoamide succinyltransferase): CUU95_00935.
  Pyruvate => Acetyl-CoA. Pyruvate + CoA + NAD+ <=> Acetyl-CoA + CO2 + NADH + H+ (R00209, EC 1.2.1.104). Catalysed by pyruvate dehydrogenase E1 component: aceE (CUU95_09850), aceE (CUU95_17385); dihydrolipoyl dehydrogenase: lpdA; pyruvate dehydrogenase E2 component (dihydrolipoyllysine-residue acetyltransferase): aceF (CUU95_17390).
  3-Methyl-2-oxobutanoic acid => 2-Methylpropanoyl-CoA. 3-Methyl-2-oxobutanoic acid + CoA + NAD+ <=> 2-Methylpropanoyl-CoA + CO2 + NADH + H+ (R01210, EC 1.2.1.25). Catalysed by 2-oxoisovalerate dehydrogenase E1 component subunit alpha: CUU95_15750; 2-oxoisovalerate dehydrogenase E1 component subunit beta: CUU95_15745; dihydrolipoyl dehydrogenase: lpdA; 2-oxoisovalerate dehydrogenase E2 component (dihydrolipoyl transacylase): CUU95_15740.
  2-Oxobutanoate <=> (S)-2-Aminobutanoate. (S)-2-Aminobutanoate + 2-Oxoglutarate <=> 2-Oxobutanoate + L-Glutamate (R10991, EC 2.6.1.42). Catalysed by branched-chain amino acid aminotransferase: CUU95_02755, CUU95_03175.
  (S)-3-Methyl-2-oxopentanoic acid => (S)-2-Methylbutanoyl-CoA. (S)-3-Methyl-2-oxopentanoic acid + CoA + NAD+ <=> (S)-2-Methylbutanoyl-CoA + CO2 + NADH + H+ (R03171, EC 1.2.1.25). Catalysed by 2-oxoisovalerate dehydrogenase E1 component subunit alpha: CUU95_15750; 2-oxoisovalerate dehydrogenase E1 component subunit beta: CUU95_15745; dihydrolipoyl dehydrogenase: lpdA; 2-oxoisovalerate dehydrogenase E2 component (dihydrolipoyl transacylase): CUU95_15740.
  Oxaloacetate <=> L-Aspartate. L-Aspartate + 2-Oxoglutarate <=> Oxaloacetate + L-Glutamate (R00355, EC 2.6.1.1). Catalysed by aspartate aminotransferase: CUU95_16305.
  alpha-Isopropylmalate => (2R,3S)-3-Isopropylmalate. (2R,3S)-3-Isopropylmalate <=> alpha-Isopropylmalate (R10170, EC 4.2.1.33). Catalysed by 3-isopropylmalate/(R)-2-methylmalate dehydratase large subunit: leuC; 3-isopropylmalate/(R)-2-methylmalate dehydratase small subunit: leuD.
  (2R,3S)-3-Isopropylmalate => 4-Methyl-2-oxopentanoate. (2R,3S)-3-Isopropylmalate + NAD+ <=> 4-Methyl-2-oxopentanoate + CO2 + NADH + H+ (R10052, EC 1.1.1.85). Catalysed by 3-isopropylmalate dehydrogenase: leuB.
  4-Methyl-2-oxopentanoate <=> L-Leucine. L-Leucine + 2-Oxoglutarate <=> 4-Methyl-2-oxopentanoate + L-Glutamate (R01090, EC 2.6.1.42). Catalysed by branched-chain amino acid aminotransferase: CUU95_02755, CUU95_03175.
  4-Methyl-2-oxopentanoate => 3-Methylbutanoyl-CoA. 4-Methyl-2-oxopentanoate + CoA + NAD+ <=> 3-Methylbutanoyl-CoA + CO2 + NADH + H+ (R01651, EC 1.2.1.25). Catalysed by 2-oxoisovalerate dehydrogenase E1 component subunit alpha: CUU95_15750; 2-oxoisovalerate dehydrogenase E1 component subunit beta: CUU95_15745; dihydrolipoyl dehydrogenase: lpdA; 2-oxoisovalerate dehydrogenase E2 component (dihydrolipoyl transacylase): CUU95_15740.
  2-(2'-Methylthio)ethylmalic acid <=> 3-(2'-Methylthio)ethylmalic acid (R08620, EC 4.2.1.170). Catalysed by 3-isopropylmalate/(R)-2-methylmalate dehydratase large subunit: leuC.
  Links 2-Oxo-5-methylthiopentanoic acid and Homomethionine. 2-Oxo-5-methylthiopentanoic acid + L-Amino acid <=> Homomethionine + 2-Oxo acid (R08622, EC 2.6.1.-). Catalysed by branched-chain amino acid aminotransferase: CUU95_02755, CUU95_03175.
  2-(3'-Methylthio)propylmalic acid <=> 3-(3'-Methylthio)propylmalic acid (R08624, EC 4.2.1.170). Catalysed by 3-isopropylmalate/(R)-2-methylmalate dehydratase large subunit: leuC.
  Links 2-Oxo-6-methylthiohexanoic acid and Dihomomethionine. 2-Oxo-6-methylthiohexanoic acid + L-Amino acid <=> Dihomomethionine + 2-Oxo acid (R08626, EC 2.6.1.-). Catalysed by branched-chain amino acid aminotransferase: CUU95_02755, CUU95_03175.
  2-(4'-Methylthio)butylmalic acid <=> 3-(4'-Methylthio)butylmalic acid (R08628, EC 4.2.1.170). Catalysed by 3-isopropylmalate/(R)-2-methylmalate dehydratase large subunit: leuC.
  2-(5'-Methylthio)pentylmalic acid <=> 3-(5'-Methylthio)pentylmalic acid (R08634, EC 4.2.1.170). Catalysed by 3-isopropylmalate/(R)-2-methylmalate dehydratase large subunit: leuC.
  2-(6'-Methylthio)hexylmalic acid <=> 3-(6'-Methylthio)hexylmalic acid (R08641, EC 4.2.1.170). Catalysed by 3-isopropylmalate/(R)-2-methylmalate dehydratase large subunit: leuC.
  2-(7'-Methylthio)heptylmalic acid <=> 3-(7'-Methylthio)heptylmalic acid (R08645, EC 4.2.1.170). Catalysed by 3-isopropylmalate/(R)-2-methylmalate dehydratase large subunit: leuC.

Modules complete in this genome
  Valine/isoleucine biosynthesis, pyruvate => valine / 2-oxobutanoate => isoleucine (M00019)
  Ornithine biosynthesis, glutamate => ornithine (M00028)
  Ectoine biosynthesis, aspartate => ectoine (M00033)
  Citrate cycle, first carbon oxidation, oxaloacetate => 2-oxoglutarate (M00010)
  Citrate cycle, second carbon oxidation, 2-oxoglutarate => oxaloacetate (M00011)
  Leucine biosynthesis, 2-oxoisovalerate => 2-oxoisocaproate (M00432)
  Pyruvate oxidation, pyruvate => acetyl-CoA (M00307)

Related pathways
  Citrate cycle (TCA cycle); Arginine biosynthesis; Alanine, aspartate and glutamate metabolism; Glycine, serine and threonine metabolism; Cysteine and methionine metabolism; Valine, leucine and isoleucine biosynthesis; Lysine biosynthesis; Lysine degradation; Pyruvate metabolism; Propanoate metabolism; Methane metabolism
